One subsystem of bin_041 (David-Lee86/min-com-choc), a genome-scale metabolic model of an organism or community that the file does not name: 3 reactions and 6 genes.

1. alpha-D-Glucose 1-phosphate 1,6-phosphomutase
   α-D-glucopyranose 1-phosphate ⇌ D-glucopyranose 6-phosphate  (cytosol)
   Genes: bin_041_contig82_2195_2380_+

2. beta-D-Glucose 6-phosphate ketol-isomerase
   α-D-glucose 6-phosphate ⇌ β-D-fructofuranose 6-phosphate  (cytosol)

3. UDP-N-acetyl-D-glucosamine:chitin
   UDP-N-acetyl-α-D-glucosamine + chitin → UDP + chitin  (cytosol)
   Genes: (bin_041_contig704_2545_3609_+) or (bin_041_contig704_1716_1922_+) or (bin_041_contig635_1377_4241_+) or (bin_041_contig704_4181_4723_+) or (bin_041_contig704_1970_2566_+)

Subsystem: chitin biosynthesis